Cysteine and methionine metabolism in Saccharomyces cerevisiae S288C
Subsystem of Model Exported from COBRA Toolbox (hongzhonglu/yeast_GEM_multi_omics_analysis), a genome-scale metabolic model of Saccharomyces cerevisiae S288C. It holds 18 reactions and 20 genes.

1. 5'-methylthioadenosine phosphorylase (r_0075)
   5'-S-methyl-5'-thioadenosine + phosphate -> adenine + S-methyl-5-thio-alpha-D-ribose 1-phosphate  (cytoplasm)
   Genes: MEU1 [YLR017W]

2. 5-methylthioribose-1-phosphate isomerase (r_0087)
   S-methyl-5-thio-alpha-D-ribose 1-phosphate <-> S-methyl-5-thio-D-ribulose 1-phosphate  (cytoplasm)
   Genes: MRI1 [YPR118W]

3. 5-methylthio-5-deoxy-D-ribulose 1-phosphate dehydratase (r_0086)
   S-methyl-5-thio-D-ribulose 1-phosphate -> 5-(methylsulfanyl)-2,3-dioxopentyl phosphate + H2O  (cytoplasm)
   Genes: MDE1 [YJR024C]
   Note: MetaNetX ID curated (PR #220)

4. 2,3-diketo-5-methylthio-1-phosphopentane degradation reaction (r_0013)
   5-(methylsulfanyl)-2,3-dioxopentyl phosphate + 3 H2O -> 4-methylthio-2-oxobutanoate + formate + 6 H+ + phosphate  (cytoplasm)
   Genes: UTR4 [YEL038W] and ADI1 [YMR009W]

5. 2-keto-4-methylthiobutyrate transamination (r_0026)
   4-methylthio-2-oxobutanoate + L-glutamate -> 2-oxoglutarate + L-methionine  (cytoplasm)
   Genes: BAT1 [YHR208W] or BAT2 [YJR148W] or ARO8 [YGL202W] or ARO9 [YHR137W]

6. 2-aminobutanoate:2-oxoglutarate aminotransferase (r_4355)
   2-oxobutanoate + L-glutamate <-> 2-oxoglutarate + 2-aminobutanoate  (cytoplasm)
   Note: added after the Biolog update (PR #149); 2-aminobutanoate_N Source

7. methionine adenosyltransferase (r_0726)
   ATP + H2O + L-methionine -> diphosphate + phosphate + S-adenosyl-L-methionine  (cytoplasm)
   Genes: SAM2 [YDR502C] or SAM1 [YLR180W]

8. N-Acyl-Aliphatic-L-Amino Acid Amidohydrolase (r_4397)
   H2O + N(alpha)-acetyl-L-methionine <-> acetate + L-methionine  (cytoplasm)
   Note: added after the Biolog update (PR #149); N(alpha)-acetyl-L-methionine_S Source

9. adenosylhomocysteinase (r_0144)
   H2O + S-adenosyl-L-homocysteine -> adenosine + L-homocysteine  (cytoplasm)
   Genes: SAH1 [YER043C]

10. methionine synthase (r_0727)
   5-methyltetrahydrofolate + L-homocysteine -> L-methionine + THF  (cytoplasm)
   Genes: MET6 [YER091C]
   Note: model.S(601,584) curated (PR #222)

11. Iron sulfur cluster assembly protein 2, mitochondrial (Iron sulfur cluster scaffold protein 2) (r_4325)
   S-sulfanyl-[L-cysteine desulfurase] + [disordered-form [Fe-S] cluster scaffold protein] -> S-sulfanyl-[cysteine desulfurase]-[disordered-form scaffold protein] complex  (cytoplasm)
   Genes: ISU2 [YOR226C] or ISU1 [YPL135W]
   Note: added after new annotation (PR #142)

12. 3-Sulfino-L-alanine 4-carboxy-lyase (r_4374)
   H2O + 3-sulfino-L-alanine -> H+ + L-alanine + sulphite  (cytoplasm)

13. Amino-Acid N-Acetyltransferase (r_4380)
   coenzyme A + H+ + N-acetyl-L-cysteine <-> acetyl-CoA + L-cysteine  (cytoplasm)

14. homoserine O-trans-acetylase (r_0549)
   acetyl-CoA + L-homoserine -> coenzyme A + O-acetyl-L-homoserine  (cytoplasm)
   Genes: MET2 [YNL277W]

15. O-acetylhomoserine (thiol)-lyase (r_0813)
   hydrogen sulfide + O-acetyl-L-homoserine -> acetate + L-homocysteine  (cytoplasm)
   Genes: MET17 [YLR303W]
   Note: model.S(601,655) curated (PR #222)

16. O-succinylhomoserine lyase (L-cysteine) (r_0815)
   L-cysteine + O-succinyl-L-homoserine <-> H+ + L-cystathionine + succinate  (cytoplasm)
   Genes: HSU1 [YLL058W] or YML082W or CYS3 [YAL012W]

17. cystathionine g-lyase (r_0310)
   H2O + L-cystathionine -> 2-oxobutanoate + ammonium + L-cysteine  (cytoplasm)
   Genes: CYS3 [YAL012W]

18. L-cysteate bisulfite-lyase (deaminating) (r_4411)
   H2O + L-cysteate -> ammonium + H+ + pyruvate + sulphite  (cytoplasm)